Methionine and cysteine metabolism in Pseudobutyrivibrio ruminis AD2017
Subsystem of AGORA 1.03 Pseudobutyrivibrio ruminis AD2017, a genome-scale metabolic model of Pseudobutyrivibrio ruminis AD2017. It holds 16 reactions and 15 genes.

reaction | equation | compartment | EC | gene rule | PMID
AHC: Adenosylhomocysteinase | S-Adenosyl-L-homocysteine + H2O ⇌ Adenosine + L-homocysteine | cytosol | - | g.208698.CDS.256 | -
AHSERL3: O-Acetyl-L-homoserine acetate-lyase | O-Acetyl-L-homoserine + Reduced thioredoxin + thiosulfate(2-) ⇌ acetate + H+ + L-homocysteine + Sulfite + Oxidized thioredoxin | cytosol | - | g.208698.CDS.1371 or g.208698.CDS.1777 | -
CYSS3r: cysteine synthase (Thiosulfate) | O-Acetyl-L-serine + Reduced thioredoxin + thiosulfate(2-) ⇌ acetate + L-cysteine + H+ + Sulfite + Oxidized thioredoxin | cytosol | - | g.208698.CDS.1670 | -
METS: Methionine Synthase | 5-Methyltetrahydrofolate + L-homocysteine → H+ + L-methionine + 5,6,7,8-Tetrahydrofolate | cytosol | 2.1.1.13 | g.208698.CDS.90 | -
METAT: Methionine Adenosyltransferase | ATP + H2O + L-methionine → S-Adenosyl-L-methionine + phosphate + Diphosphate | cytosol | 2.5.1.6 | g.208698.CDS.1911 | -
AHCYSNS_r: S-adenosylhomocysteine nucleosidase reversible | S-Adenosyl-L-homocysteine + H2O ⇌ Adenine + S-Ribosyl-L-homocysteine | cytosol | 3.2.2.9 | g.208698.CDS.2010 and g.208698.CDS.2010 | -
RHCCE: S-ribosylhomocysteine cleavage enzyme | S-Ribosyl-L-homocysteine → 4,5-dihydroxy-2,3-pentanedione + L-homocysteine | cytosol | 4.4.1.21 | g.208698.CDS.2265 | -
HSERTA: homoserine O-trans-acetylase | Acetyl-CoA + L-homoserine ⇌ O-Acetyl-L-homoserine + CoA | cytosol | 2.3.1.31 | g.208698.CDS.387 | -
AHSERL2: O-acetylhomoserine (thiol)-lyase | O-Acetyl-L-homoserine + Hydrogen sulfide → acetate + H+ + L-homocysteine | cytosol | 2.5.1.49 | g.208698.CDS.1371 or g.208698.CDS.1777 | -
HSST: homoserine O-succinyltransferase | L-homoserine + Succinyl-CoA → CoA + O-Succinyl-L-homoserine | cytosol | 2.3.1.46 | g.208698.CDS.625 | -
SHSL2: O-succinylhomoserine lyase (H2S), irreversible | Hydrogen sulfide + O-Succinyl-L-homoserine → H+ + L-homocysteine + Succinate | cytosol | 2.5.1.-, 2.5.1.48 | g.208698.CDS.1777 or g.208698.CDS.1371 | -
MCLOR: 3-Mercaptolactate:NAD+ Oxidoreductase | 3-Mercaptolactate + NAD+ ⇌ H+ + 3-mercaptopyruvate + NADH | cytosol | - | g.208698.CDS.1720 | -
MCPST: 3-Mercaptopyruvate Sulfurtransferase | hydrogen cyanide + 3-mercaptopyruvate → H+ + pyruvate + thiocyanate | cytosol | 2.8.1.2 | g.208698.CDS.1398 | -
SERATi: Serine acetyltransferase (EC 2.3.1.30) | Acetyl-CoA + L-serine → O-Acetyl-L-serine + CoA | cytosol | - | g.208698.CDS.1428 | -
CYSS: cysteine synthase | O-Acetyl-L-serine + Hydrogen sulfide → acetate + L-cysteine + H+ | cytosol | 2.5.1.47, 2.5.1.65 | g.208698.CDS.1670 | -
r0060: L-Serine Ammonia-Lyase Ec:4.3.1.17 | L-serine → Ammonium + pyruvate | cytosol | - | g.208698.CDS.1304 and g.208698.CDS.1661 | -